BiGGr 562_13747: Cofactor and Prosthetic Group Metabolism
Organism: Escherichia coli (genome 562.13747)
5 reactions and 7 genes.
The model file names no subsystems; reactions are grouped by the subsystem or pathway that their identifiers have in BiGG, VMH, KEGG or MetaCyc, so a group may be only a fragment of its pathway.

1. riboflavin synthase (RBFSa_1)
   5-amino-6-(D-ribitylamino)uracil + (2S)-2-hydroxy-3-oxobutyl phosphate(2-) -> 6,7-dimethyl-8-(1-D-ribityl)lumazine + 2 H2O + phosphate  (cytosol)
   Genes: DBMFNDLI_00427

2. pyridoxal kinase (PYDXK_1)
   ATP(4-) + pyridoxal -> ADP(3-) + hydron + pyridoxal 5'-phosphate(2-)  (cytosol)
   Genes: DBMFNDLI_03639 or DBMFNDLI_03280

3. superoxide dismutase (SPODM_1)
   2 hydron + 2 superoxide -> hydrogen peroxide + dioxygen  (cytosol)
   Genes: DBMFNDLI_01388 or DBMFNDLI_03260

4. hydroxyethylthiazole kinase (HETZK_1)
   5-(2-hydroxyethyl)-4-methylthiazole + ATP(4-) -> 4-methyl-5-(2-phosphonatooxyethyl)thiazole(2-) + ADP(3-) + hydron  (cytosol)
   Genes: DBMFNDLI_03989

5. phosphopantothenate-cysteine ligase (PPNCL2_1)
   (R)-4'-phosphonatopantothenate(3-) + CTP(4-) + L-cysteine zwitterion -> N-[(R)-4-phosphonatopantothenoyl]-L-cysteinate(3-) + cytidine 5'-monophosphate(2-) + hydron + diphosphate(3-)  (cytosol)
   Genes: DBMFNDLI_01667

Genes: DBMFNDLI_00427, DBMFNDLI_03639, DBMFNDLI_03280, DBMFNDLI_03989, DBMFNDLI_01667, DBMFNDLI_01388, DBMFNDLI_03260